1720294.6 (emmamglass/ProbioticsAndWomensHealth): One carbon pool by folate
Organism: Eisenbergiella massiliensis
15 reactions and 17 genes.
The model file names no subsystems; reactions are grouped by the subsystem or pathway that their identifiers have in BiGG, VMH, KEGG or MetaCyc, so a group may be only a fragment of its pathway.
The model names genes by KEGG entries, such as rum:CK1_06990. These are probably homologs, not this organism's own genes.

reaction | equation | compartment | EC | gene rule | PMID
rxn32228_c: 5-Formyltetrahydrofolate Cyclo-Ligase | 5-Formyltetrahydrofolate + ATP => ADP + Phosphate + 5-10-Methenyltetrahydrofolate | cytosol | 6.3.3.2 | rum:CK1_06990 or tid:Thein_0047 | -
rxn35246_c: Methenyltetrahydrofolate Cyclohydrolase | H+ + 10-Formyltetrahydrofolate <=> 5-10-Methenyltetrahydrofolate + H2O | cytosol | 3.5.4.9 | coo:CCU_25700 or pbk:Back11_04660 | -
rxn32777_c: Methylenetetrahydrofolate Dehydrogenase (Nadp+) | NADPH + 5-10-Methenyltetrahydrofolate <=> NADP + 5-10-Methylenetetrahydrofolate | cytosol | 1.5.1.5 | coo:CCU_25700 or pbk:Back11_04660 | -
rxn35346_c: 5-Methyltetrahydrofolate:Nad+ Oxidoreductase | NADH + H+ + 5-10-Methylenetetrahydrofolate <=> NAD + 5-Methyltetrahydrofolate | cytosol | 1.5.1.20 | pxv:FXF36_07925 or bbar:RHAL1_02630 | -
rxn31870_c: 5,10-methylenetetrahydrofolate reductase (FADH)-(NADP) | NADPH + H+ + 5-10-Methylenetetrahydrofolate <=> NADP + 5-Methyltetrahydrofolate | cytosol | 1.5.1.20 | pxv:FXF36_07925 or bbar:RHAL1_02630 | -
rxn35343_c: N2-Formyl-N1-(5-phospho-D-ribosyl)glycinamide formyltransferase | N-Formyl-GAR + 2 H+ + Tetrahydrofolate <=> GAR + H2O + 5-10-Methenyltetrahydrofolate | cytosol | 2.1.2.2 | rto:RTO_05820 | -
rxn24149_c: RXN-6321 | H+ + 5-Formyltetrahydrofolate => H2O + 5-10-Methenyltetrahydrofolate | cytosol | 2.1.2.10 | csci:HDCHBGLK_03307 | -
rxn12649_c: 5,6,7,8-Tetrahydrofolate:Nadp+ Oxidoreductase | Folate + 2 NADPH + 2 H+ <=> 2 NADP + Tetrahydrofolate | cytosol | 1.5.1.3 | rob:CK5_02970 or dat:HRM2_08780 | -
rxn30104_c: 5,6,7,8-tetrahydrofolate:NADP+ oxidoreductase | NADP + Tetrahydrofolate <=> NADPH + H+ + Dihydrofolate | cytosol | 1.5.1.3 | rob:CK5_02970 or dat:HRM2_08780 | -
rxn01601_c: Dihydrofolate:NAD+ oxidoreductase | Dihydrofolate + NAD <=> NADH + H+ + Folate | cytosol | 1.5.1.3 | rob:CK5_02970 or dat:HRM2_08780 | -
rxn14120_c: 5,6,7,8-Tetrahydrofolate:NAD+ oxidoreductase | 2 NAD + Tetrahydrofolate <=> 2 NADH + 2 H+ + Folate | cytosol | 1.5.1.3 | rob:CK5_02970 or dat:HRM2_08780 | -
rxn01602_c: Dihydrofolate:NADP+ oxidoreductase | NADP + Dihydrofolate <=> NADPH + H+ + Folate | cytosol | 1.5.1.3 | rob:CK5_02970 or dat:HRM2_08780 | -
rxn32434_c: 5,6,7,8-Tetrahydrofolate:NAD+ oxidoreductase | NADH + H+ + Dihydrofolate <=> NAD + Tetrahydrofolate | cytosol | 1.5.1.3 | rob:CK5_02970 or dat:HRM2_08780 | -
rxn31923_c: Formate--Tetrahydrofolate Ligase | ATP + Formate + Tetrahydrofolate <=> 10-Formyltetrahydrofolate + ADP + Phosphate | cytosol | 6.3.4.3 | asac:ATHSA_0965 or eel:EUBELI_01474 | -
rxn30128_c: 10-Formyltetrahydrofolate:L-methionyl-tRNA N-formyltransferase | L-Methionyl-tRNA + 10-Formyltetrahydrofolate <=> N-Formylmethionyl-tRNA + H+ + Tetrahydrofolate | cytosol | 2.1.2.9 | cpro:CPRO_17230 or tmr:Tmar_0918 or bhu:bhn_I1800 or srb:P148_SR1C001G0826 or plz:S4054249_18565 | -

Genes: rob:CK5_02970, dat:HRM2_08780, asac:ATHSA_0965, eel:EUBELI_01474, cpro:CPRO_17230, tmr:Tmar_0918, bhu:bhn_I1800, srb:P148_SR1C001G0826, plz:S4054249_18565, coo:CCU_25700, pbk:Back11_04660, rto:RTO_05820, rum:CK1_06990, tid:Thein_0047, pxv:FXF36_07925, bbar:RHAL1_02630, csci:HDCHBGLK_03307